L-serine degradation in an organism or community that the file does not name
Subsystem of agita_genomic (mishakula-group/Dechloromonas_agitata_GSM), a genome-scale metabolic model of an organism or community that the file does not name. It holds 3 reactions and 1 gene.

1. L-serine ammonia-lyase, EC 4.3.1.19, 4.2.1.16
   L-Serine-c0 => Pyruvate-c0 + NH3-c0  (cytosol)
   Genes: NZ_KI912532_1_993246_991717
   KEGG R00220, R00223; MetaNetX MNXR104339

2. L-Serine hydro-lyase, EC 4.3.1.17, 4.2.1.13
   L-Serine-c0 <=> H2O-c0 + Dehydroalanine-c0  (cytosol)
   Genes: NZ_KI912532_1_993246_991717
   KEGG R00590; MetaNetX MNXR104344

3. 2-Aminoacrylate aminohydrolase, EC 4.3.1.17, 4.2.1.13
   H2O-c0 + Dehydroalanine-c0 => Pyruvate-c0 + NH3-c0  (cytosol)
   Genes: NZ_KI912532_1_993246_991717
   KEGG R08698; MetaNetX MNXR94778